estradiol biosynthesis I (via estrone) in Roseicyclus elongatus
Subsystem of Roseibacterium-elongatum (paromita98/RECONSTRUCTION-OF-GENOME-SCALE-METABOLIC-MODEL), a genome-scale metabolic model of Roseicyclus elongatus. It holds 6 reactions.

1. Estradiol-17beta:NAD+ 17-oxidoreductase, EC 1.1.1.62
   NAD + Estradiol <-> H+ + NADH + Estrone  (cytosol)

2. Estradiol-17beta:NADP+ 17-oxidoreductase, EC 1.1.1.62
   NADP + Estradiol <-> H+ + NADPH + Estrone  (cytosol)

3. Estriol:NAD+ 17-oxidoreductase, EC 1.1.1.62
   NAD + Estriol <-> H+ + NADH + 16alpha-Hydroxyestrone  (cytosol)

4. Estriol:NADP+ 17-oxidoreductase, EC 1.1.1.62
   NADP + Estriol <-> H+ + NADPH + 16alpha-Hydroxyestrone  (cytosol)

5. 11beta,17beta-dihydroxy-4-androsten-3-one:NAD+ 17-oxidoreductase, EC 1.1.1.62
   NAD + 11beta-Hydroxytestosterone <-> H+ + NADH + 4-Androsten-11beta-ol-3,17-dione  (cytosol)

6. 11beta,17beta-dihydroxy-4-androsten-3-one:NADP+ 17-oxidoreductase, EC 1.1.1.62
   NADP + 11beta-Hydroxytestosterone <-> H+ + NADPH + 4-Androsten-11beta-ol-3,17-dione  (cytosol)